IAI1 (PaulineGHG/aucomana): drosopterin and aurodrosopterin biosynthesis
Organism: an organism or community that the file does not name
3 reactions and 4 genes.

1. GTP cyclohydrolase I (GTP-CYCLOHYDRO-I-RXN)
   GTP + H2O -> H+ + formate + 7,8-dihydroneopterin 3'-triphosphate  (cytosol)
   Genes: (ECIAI1_2903) or (ECIAI1_2231)

2. 6-pyruvoyl tetrahydrobiopterin synthase (PTPS) (4.2.3.12-RXN)
   7,8-dihydroneopterin 3'-triphosphate -> (6R)-6-pyruvoyl-5,6,7,8-tetrahydropterin + triphosphate + H+  (cytosol)
   Genes: ECIAI1_2869

3. dihydropterin deaminase (RXN-15261)
   7,8-dihydropterin + H2O + H+ -> 7,8-dihydrolumazine + ammonium  (cytosol)
   Genes: ECIAI1_3003